One subsystem of modelKMX_hLF (edkerk/pcSecYeastSpecies), a genome-scale metabolic model of an organism or community that the file does not name: 21476 reactions and 269 genes (part 25 of 103).
The model file names no subsystems; reactions are grouped by the subsystem or pathway that their identifiers have in BiGG, VMH, KEGG or MetaCyc, so a group may be only a fragment of its pathway.

reaction | equation | compartment | EC | gene rule | PMID
KLMA_50250_OG_M1_M9_ER demanosylation_s_ERAD3A_sec_Mns1p_complex | 6 H2O[endoplasmic reticulum] + KLMA_50250_OG_M1_M9_misf_G1 [endoplasmic reticulum] => 6 D-mannose [endoplasmic reticulum] + KLMA_50250_OG_M1_M9_misf_G2 [endoplasmic reticulum] | several | - | - | -
KLMA_50250_OG_M1_M9_ERNG_FL_NG_Htm1p_Pdi1P complex ER demanosylation | 6 H2O[endoplasmic reticulum] + KLMA_50250_OG_M1_M9_misf_G2 [endoplasmic reticulum] => 6 D-mannose [endoplasmic reticulum] + KLMA_50250_OG_M1_M9_misf_G3 [endoplasmic reticulum] | several | - | - | -
KLMA 50250 OG M1 M9 cycle accumulation sec acc kar2p complex | 230 H2O[endoplasmic reticulum] + 230 ATP [endoplasmic reticulum] + KLMA_50250_OG_M1_M9_misf2 [endoplasmic reticulum] => 230 H+[endoplasmic reticulum] + 230 phosphate [endoplasmic reticulum] + 230 ADP [endoplasmic reticulum] + KLMA_50250_OG_M1_M9_misfolding_acc [endoplasmic reticulum] | several | - | - | -
KLMA_50267_ERNG_FLI_NG_Cwh41p_complex ER Glycan trimming I | H2O[endoplasmic reticulum] + KLMA_50267_G3M9 [endoplasmic reticulum] => D-glucose[endoplasmic reticulum] + KLMA_50267_G2M9 [endoplasmic reticulum] | several | - | - | -
KLMA_50267_ERNG_FLII_NG_Rot2p_complex ER Glycan trimming II | H2O[endoplasmic reticulum] + KLMA_50267_G2M9 [endoplasmic reticulum] => D-glucose[endoplasmic reticulum] + KLMA_50267_G1M9 [endoplasmic reticulum] | several | - | - | -
KLMA_50267_ERNG_FLIII_NG_Rot2p_complex ER Glycan trimming III | H2O[endoplasmic reticulum] + KLMA_50267_G1M9 [endoplasmic reticulum] => D-glucose[endoplasmic reticulum] + KLMA_50267_M9 [endoplasmic reticulum] | several | - | - | -
KLMA_50267_ERNG_FLIV_NG_Mns1p_complex ER demanosylation I | H2O[endoplasmic reticulum] + KLMA_50267_M9 [endoplasmic reticulum] => D-mannose [endoplasmic reticulum] + KLMA_50267_M8 [endoplasmic reticulum] | several | - | - | -
KLMA_50267_M8_COPII_TransM_ERGL1B_sec_Sec12p_Sar1p_Sec23p_Sec24p_Bet1p_Bos1p_complex Pre budding complex forming for soluble proteins | H2O[endoplasmic reticulum] + GTP [endoplasmic reticulum] + KLMA_50267_M8 [endoplasmic reticulum] => H+[endoplasmic reticulum] + GDP [endoplasmic reticulum] + phosphate [endoplasmic reticulum] + KLMA_50267_M8_COP_coated [endoplasmic reticulum] | several | - | - | -
KLMA_50267_M8_COPII_common_ERGLA_Sec12p_Sar1p_Sec23p_Sec24p_Erv29p COPII formation | KLMA_50267_M8_COP_coated [endoplasmic reticulum] => KLMA 50267 M8 COP coated [cytoplasm] | several | - | - | -
KLMA_50267_M8_COPII_common_ERGLA_Ypt1p_Uso1p_bug1p_Bet3p_Bet5p_Trs20p_Trs23p_Trs31p_Trs33p COPII fusion | H2O [cytoplasm] + GTP [cytoplasm] + KLMA 50267 M8 COP coated [cytoplasm] => H+ [cytoplasm] + phosphate [cytoplasm] + GDP [cytoplasm] + KLMA 50267 M8[Golgi] [Golgi] | several | - | - | -
KLMA 50267 M9 ERAD misfold sec Kar2p complex | 10 H2O[endoplasmic reticulum] + 10 ATP [endoplasmic reticulum] + KLMA_50267_M9 [endoplasmic reticulum] => 10 H+[endoplasmic reticulum] + 10 phosphate [endoplasmic reticulum] + 10 ADP [endoplasmic reticulum] + KLMA_50267_M9_misf [endoplasmic reticulum] | several | - | - | -
KLMA_50267_M9_ER demanosylation_s_ERAD3A_sec_Mns1p_complex | H2O[endoplasmic reticulum] + KLMA_50267_M9_misf_G1 [endoplasmic reticulum] => D-mannose [endoplasmic reticulum] + KLMA_50267_M9_misf_G2 [endoplasmic reticulum] | several | - | - | -
KLMA_50267_M9_ERNG_FL_NG_Htm1p_Pdi1P complex ER demanosylation | H2O[endoplasmic reticulum] + KLMA_50267_M9_misf_G2 [endoplasmic reticulum] => D-mannose [endoplasmic reticulum] + KLMA_50267_M9_misf_G3 [endoplasmic reticulum] | several | - | - | -
KLMA 50267 M9 cycle accumulation sec acc kar2p complex | 100 H2O[endoplasmic reticulum] + 100 ATP [endoplasmic reticulum] + KLMA_50267_M9_misf2 [endoplasmic reticulum] => 100 H+[endoplasmic reticulum] + 100 phosphate [endoplasmic reticulum] + 100 ADP [endoplasmic reticulum] + KLMA_50267_M9_misfolding_acc [endoplasmic reticulum] | several | - | - | -
KLMA 50271 ERAD misfold sec Kar2p complex | 9 H2O[endoplasmic reticulum] + 9 ATP [endoplasmic reticulum] + KLMA_50271 [endoplasmic reticulum] => 9 H+[endoplasmic reticulum] + 9 phosphate [endoplasmic reticulum] + 9 ADP [endoplasmic reticulum] + KLMA_50271_misf [endoplasmic reticulum] | several | - | - | -
KLMA 50271 cycle accumulation sec acc kar2p complex | 90 H2O[endoplasmic reticulum] + 90 ATP [endoplasmic reticulum] + KLMA_50271_misf2 [endoplasmic reticulum] => 90 H+[endoplasmic reticulum] + 90 phosphate [endoplasmic reticulum] + 90 ADP [endoplasmic reticulum] + KLMA_50271_misfolding_acc [endoplasmic reticulum] | several | - | - | -
KLMA_50271_COPII_TransM_ERGL1B_sec_Sec12p_Sar1p_Sec23p_Sec24p_Bet1p_Bos1p_complex Pre budding complex forming for soluble proteins | H2O[endoplasmic reticulum] + GTP [endoplasmic reticulum] + KLMA_50271 [endoplasmic reticulum] => H+[endoplasmic reticulum] + GDP [endoplasmic reticulum] + phosphate [endoplasmic reticulum] + KLMA_50271_COP_coated [endoplasmic reticulum] | several | - | - | -
KLMA_50271_COPII_common_ERGLA_Sec12p_Sar1p_Sec23p_Sec24p_Erv29p COPII formation | KLMA_50271_COP_coated [endoplasmic reticulum] => KLMA 50271 COP coated [cytoplasm] | several | - | - | -
KLMA_50271_COPII_common_ERGLA_Ypt1p_Uso1p_bug1p_Bet3p_Bet5p_Trs20p_Trs23p_Trs31p_Trs33p COPII fusion | H2O [cytoplasm] + GTP [cytoplasm] + KLMA 50271 COP coated [cytoplasm] => H+ [cytoplasm] + phosphate [cytoplasm] + GDP [cytoplasm] + KLMA_50271[Golgi] [Golgi] | several | - | - | -
KLMA 50278 ERAD misfold sec Kar2p complex | 15 H2O[endoplasmic reticulum] + 15 ATP [endoplasmic reticulum] + KLMA_50278 [endoplasmic reticulum] => 15 H+[endoplasmic reticulum] + 15 phosphate [endoplasmic reticulum] + 15 ADP [endoplasmic reticulum] + KLMA_50278_misf [endoplasmic reticulum] | several | - | - | -
KLMA 50278 cycle accumulation sec acc kar2p complex | 150 H2O[endoplasmic reticulum] + 150 ATP [endoplasmic reticulum] + KLMA_50278_misf2 [endoplasmic reticulum] => 150 H+[endoplasmic reticulum] + 150 phosphate [endoplasmic reticulum] + 150 ADP [endoplasmic reticulum] + KLMA_50278_misfolding_acc [endoplasmic reticulum] | several | - | - | -
KLMA_50278_COPII_TransM_ERGL1B_sec_Sec12p_Sar1p_Sec23p_Sec24p_Bet1p_Bos1p_complex Pre budding complex forming for soluble proteins | H2O[endoplasmic reticulum] + GTP [endoplasmic reticulum] + KLMA_50278 [endoplasmic reticulum] => H+[endoplasmic reticulum] + GDP [endoplasmic reticulum] + phosphate [endoplasmic reticulum] + KLMA_50278_COP_coated [endoplasmic reticulum] | several | - | - | -
KLMA_50278_COPII_common_ERGLA_Sec12p_Sar1p_Sec23p_Sec24p_Erv29p COPII formation | KLMA_50278_COP_coated [endoplasmic reticulum] => KLMA 50278 COP coated [cytoplasm] | several | - | - | -
KLMA_50278_COPII_common_ERGLA_Ypt1p_Uso1p_bug1p_Bet3p_Bet5p_Trs20p_Trs23p_Trs31p_Trs33p COPII fusion | H2O [cytoplasm] + GTP [cytoplasm] + KLMA 50278 COP coated [cytoplasm] => H+ [cytoplasm] + phosphate [cytoplasm] + GDP [cytoplasm] + KLMA_50278[Golgi] [Golgi] | several | - | - | -
KLMA_20690_GPI_the luminal part of the protein is attached to a GPI anchor via a phosphoethanolaminethe luminal part of the protein is attached to a GPI anchor via a phosphoethanolamine_GPIR_complex | 6-O-2-O-((2-aminoethyl)phosphoryl)-alpha-D-mannosyl-(1-2)-{alpha-D-mannosyl-2-O-((2-aminoethyl)phosphoryl)-(1-2)-alpha-D-mannosyl-(1-6)-2-O-((2-aminoethyl)phosphoryl)-alpha-D-mannosyl-(1-4)-alpha-D-glucosaminyl}-O-acyl-1-phosphatidyl-1D-myo-inositol [endoplasmic reticulum] + KLMA_20690 [endoplasmic reticulum] => H2O[endoplasmic reticulum] + KLMA_20690_GPI_G1 [endoplasmic reticulum] | several | - | - | -
KLMA_20690_GPI_removes the acyl chain from the inositol_Bst1p | KLMA_20690_GPI_G1 [endoplasmic reticulum] => palmitate [endoplasmic reticulum membrane] + KLMA_20690_GPI_G2 [endoplasmic reticulum] | several | - | - | -
KLMA_50284_ERNG_FLI_NG_Cwh41p_complex ER Glycan trimming I | H2O[endoplasmic reticulum] + KLMA_50284_G3M9 [endoplasmic reticulum] => D-glucose[endoplasmic reticulum] + KLMA_50284_G2M9 [endoplasmic reticulum] | several | - | - | -
KLMA_50284_ERNG_FLII_NG_Rot2p_complex ER Glycan trimming II | H2O[endoplasmic reticulum] + KLMA_50284_G2M9 [endoplasmic reticulum] => D-glucose[endoplasmic reticulum] + KLMA_50284_G1M9 [endoplasmic reticulum] | several | - | - | -
KLMA_50284_ERNG_FLIII_NG_Rot2p_complex ER Glycan trimming III | H2O[endoplasmic reticulum] + KLMA_50284_G1M9 [endoplasmic reticulum] => D-glucose[endoplasmic reticulum] + KLMA_50284_M9 [endoplasmic reticulum] | several | - | - | -
KLMA_50284_ERNG_FLIV_NG_Mns1p_complex ER demanosylation I | H2O[endoplasmic reticulum] + KLMA_50284_M9 [endoplasmic reticulum] => D-mannose [endoplasmic reticulum] + KLMA_50284_M8 [endoplasmic reticulum] | several | - | - | -
KLMA_50284_M8_COPII_TransM_ERGL1B_sec_Sec12p_Sar1p_Sec23p_Sec24p_Bet1p_Bos1p_complex Pre budding complex forming for soluble proteins | H2O[endoplasmic reticulum] + GTP [endoplasmic reticulum] + KLMA_50284_M8 [endoplasmic reticulum] => H+[endoplasmic reticulum] + GDP [endoplasmic reticulum] + phosphate [endoplasmic reticulum] + KLMA_50284_M8_COP_coated [endoplasmic reticulum] | several | - | - | -
KLMA_50284_M8_COPII_common_ERGLA_Sec12p_Sar1p_Sec23p_Sec24p_Erv29p COPII formation | KLMA_50284_M8_COP_coated [endoplasmic reticulum] => KLMA 50284 M8 COP coated [cytoplasm] | several | - | - | -
KLMA_50284_M8_COPII_common_ERGLA_Ypt1p_Uso1p_bug1p_Bet3p_Bet5p_Trs20p_Trs23p_Trs31p_Trs33p COPII fusion | H2O [cytoplasm] + GTP [cytoplasm] + KLMA 50284 M8 COP coated [cytoplasm] => H+ [cytoplasm] + phosphate [cytoplasm] + GDP [cytoplasm] + KLMA 50284 M8[Golgi] [Golgi] | several | - | - | -
KLMA 50284 M9 ERAD misfold sec Kar2p complex | 8 H2O[endoplasmic reticulum] + 8 ATP [endoplasmic reticulum] + KLMA_50284_M9 [endoplasmic reticulum] => 8 H+[endoplasmic reticulum] + 8 phosphate [endoplasmic reticulum] + 8 ADP [endoplasmic reticulum] + KLMA_50284_M9_misf [endoplasmic reticulum] | several | - | - | -
KLMA_50284_M9_ER demanosylation_s_ERAD3A_sec_Mns1p_complex | H2O[endoplasmic reticulum] + KLMA_50284_M9_misf_G1 [endoplasmic reticulum] => D-mannose [endoplasmic reticulum] + KLMA_50284_M9_misf_G2 [endoplasmic reticulum] | several | - | - | -
KLMA_50284_M9_ERNG_FL_NG_Htm1p_Pdi1P complex ER demanosylation | H2O[endoplasmic reticulum] + KLMA_50284_M9_misf_G2 [endoplasmic reticulum] => D-mannose [endoplasmic reticulum] + KLMA_50284_M9_misf_G3 [endoplasmic reticulum] | several | - | - | -
KLMA 50284 M9 cycle accumulation sec acc kar2p complex | 80 H2O[endoplasmic reticulum] + 80 ATP [endoplasmic reticulum] + KLMA_50284_M9_misf2 [endoplasmic reticulum] => 80 H+[endoplasmic reticulum] + 80 phosphate [endoplasmic reticulum] + 80 ADP [endoplasmic reticulum] + KLMA_50284_M9_misfolding_acc [endoplasmic reticulum] | several | - | - | -
KLMA_50290_ERNG_FLI_NG_Cwh41p_complex ER Glycan trimming I | 8 H2O[endoplasmic reticulum] + KLMA_50290_G3M9 [endoplasmic reticulum] => 8 D-glucose[endoplasmic reticulum] + KLMA_50290_G2M9 [endoplasmic reticulum] | several | - | - | -
KLMA_50290_ERNG_FLII_NG_Rot2p_complex ER Glycan trimming II | 8 H2O[endoplasmic reticulum] + KLMA_50290_G2M9 [endoplasmic reticulum] => 8 D-glucose[endoplasmic reticulum] + KLMA_50290_G1M9 [endoplasmic reticulum] | several | - | - | -
KLMA_50290_ERNG_FLIII_NG_Rot2p_complex ER Glycan trimming III | 8 H2O[endoplasmic reticulum] + KLMA_50290_G1M9 [endoplasmic reticulum] => 8 D-glucose[endoplasmic reticulum] + KLMA_50290_M9 [endoplasmic reticulum] | several | - | - | -
KLMA_50290_ERNG_FLIV_NG_Mns1p_complex ER demanosylation I | 8 H2O[endoplasmic reticulum] + KLMA_50290_M9 [endoplasmic reticulum] => 8 D-mannose [endoplasmic reticulum] + KLMA_50290_M8 [endoplasmic reticulum] | several | - | - | -
KLMA_50290_M8_COPII_TransM_ERGL1B_sec_Sec12p_Sar1p_Sec23p_Sec24p_Bet1p_Bos1p_complex Pre budding complex forming for soluble proteins | H2O[endoplasmic reticulum] + GTP [endoplasmic reticulum] + KLMA_50290_M8 [endoplasmic reticulum] => H+[endoplasmic reticulum] + GDP [endoplasmic reticulum] + phosphate [endoplasmic reticulum] + KLMA_50290_M8_COP_coated [endoplasmic reticulum] | several | - | - | -
KLMA_50290_M8_COPII_common_ERGLA_Sec12p_Sar1p_Sec23p_Sec24p_Erv29p COPII formation | KLMA_50290_M8_COP_coated [endoplasmic reticulum] => KLMA 50290 M8 COP coated [cytoplasm] | several | - | - | -
KLMA_50290_M8_COPII_common_ERGLA_Ypt1p_Uso1p_bug1p_Bet3p_Bet5p_Trs20p_Trs23p_Trs31p_Trs33p COPII fusion | H2O [cytoplasm] + GTP [cytoplasm] + KLMA 50290 M8 COP coated [cytoplasm] => H+ [cytoplasm] + phosphate [cytoplasm] + GDP [cytoplasm] + KLMA 50290 M8[Golgi] [Golgi] | several | - | - | -
KLMA 50290 M9 ERAD misfold sec Kar2p complex | 36 H2O[endoplasmic reticulum] + 36 ATP [endoplasmic reticulum] + KLMA_50290_M9 [endoplasmic reticulum] => 36 H+[endoplasmic reticulum] + 36 phosphate [endoplasmic reticulum] + 36 ADP [endoplasmic reticulum] + KLMA_50290_M9_misf [endoplasmic reticulum] | several | - | - | -
KLMA_50290_M9_ER demanosylation_s_ERAD3A_sec_Mns1p_complex | 8 H2O[endoplasmic reticulum] + KLMA_50290_M9_misf_G1 [endoplasmic reticulum] => 8 D-mannose [endoplasmic reticulum] + KLMA_50290_M9_misf_G2 [endoplasmic reticulum] | several | - | - | -
KLMA_50290_M9_ERNG_FL_NG_Htm1p_Pdi1P complex ER demanosylation | 8 H2O[endoplasmic reticulum] + KLMA_50290_M9_misf_G2 [endoplasmic reticulum] => 8 D-mannose [endoplasmic reticulum] + KLMA_50290_M9_misf_G3 [endoplasmic reticulum] | several | - | - | -
KLMA 50290 M9 cycle accumulation sec acc kar2p complex | 360 H2O[endoplasmic reticulum] + 360 ATP [endoplasmic reticulum] + KLMA_50290_M9_misf2 [endoplasmic reticulum] => 360 H+[endoplasmic reticulum] + 360 phosphate [endoplasmic reticulum] + 360 ADP [endoplasmic reticulum] + KLMA_50290_M9_misfolding_acc [endoplasmic reticulum] | several | - | - | -
KLMA_50327_OG_M1_ERNG_FLI_NG_Cwh41p_complex ER Glycan trimming I | 5 H2O[endoplasmic reticulum] + KLMA_50327_OG_M1_G3M9 [endoplasmic reticulum] => 5 D-glucose[endoplasmic reticulum] + KLMA_50327_OG_M1_G2M9 [endoplasmic reticulum] | several | - | - | -
KLMA_50327_OG_M1_ERNG_FLII_NG_Rot2p_complex ER Glycan trimming II | 5 H2O[endoplasmic reticulum] + KLMA_50327_OG_M1_G2M9 [endoplasmic reticulum] => 5 D-glucose[endoplasmic reticulum] + KLMA_50327_OG_M1_G1M9 [endoplasmic reticulum] | several | - | - | -
KLMA_50327_OG_M1_ERNG_FLIII_NG_Rot2p_complex ER Glycan trimming III | 5 H2O[endoplasmic reticulum] + KLMA_50327_OG_M1_G1M9 [endoplasmic reticulum] => 5 D-glucose[endoplasmic reticulum] + KLMA_50327_OG_M1_M9 [endoplasmic reticulum] | several | - | - | -
KLMA_50327_OG_M1_ERNG_FLIV_NG_Mns1p_complex ER demanosylation I | 5 H2O[endoplasmic reticulum] + KLMA_50327_OG_M1_M9 [endoplasmic reticulum] => 5 D-mannose [endoplasmic reticulum] + KLMA_50327_OG_M1_M8 [endoplasmic reticulum] | several | - | - | -
KLMA_50327_OG_M1_M8_COPII_TransM_ERGL1B_sec_Sec12p_Sar1p_Sec23p_Sec24p_Bet1p_Bos1p_complex Pre budding complex forming for soluble proteins | H2O[endoplasmic reticulum] + GTP [endoplasmic reticulum] + KLMA_50327_OG_M1_M8 [endoplasmic reticulum] => H+[endoplasmic reticulum] + GDP [endoplasmic reticulum] + phosphate [endoplasmic reticulum] + KLMA_50327_OG_M1_M8_COP_coated [endoplasmic reticulum] | several | - | - | -
KLMA_50327_OG_M1_M8_COPII_common_ERGLA_Sec12p_Sar1p_Sec23p_Sec24p_Erv29p COPII formation | KLMA_50327_OG_M1_M8_COP_coated [endoplasmic reticulum] => KLMA 50327 OG M1 M8 COP coated [cytoplasm] | several | - | - | -
KLMA_50327_OG_M1_M8_COPII_common_ERGLA_Ypt1p_Uso1p_bug1p_Bet3p_Bet5p_Trs20p_Trs23p_Trs31p_Trs33p COPII fusion | H2O [cytoplasm] + GTP [cytoplasm] + KLMA 50327 OG M1 M8 COP coated [cytoplasm] => H+ [cytoplasm] + phosphate [cytoplasm] + GDP [cytoplasm] + KLMA 50327 OG M1 M8[Golgi] [Golgi] | several | - | - | -
KLMA 50327 OG M1 M9 ERAD misfold sec Kar2p complex | 15 H2O[endoplasmic reticulum] + 15 ATP [endoplasmic reticulum] + KLMA_50327_OG_M1_M9 [endoplasmic reticulum] => 15 H+[endoplasmic reticulum] + 15 phosphate [endoplasmic reticulum] + 15 ADP [endoplasmic reticulum] + KLMA_50327_OG_M1_M9_misf [endoplasmic reticulum] | several | - | - | -
KLMA_50327_OG_M1_M9_ER demanosylation_s_ERAD3A_sec_Mns1p_complex | 5 H2O[endoplasmic reticulum] + KLMA_50327_OG_M1_M9_misf_G1 [endoplasmic reticulum] => 5 D-mannose [endoplasmic reticulum] + KLMA_50327_OG_M1_M9_misf_G2 [endoplasmic reticulum] | several | - | - | -
KLMA_50327_OG_M1_M9_ERNG_FL_NG_Htm1p_Pdi1P complex ER demanosylation | 5 H2O[endoplasmic reticulum] + KLMA_50327_OG_M1_M9_misf_G2 [endoplasmic reticulum] => 5 D-mannose [endoplasmic reticulum] + KLMA_50327_OG_M1_M9_misf_G3 [endoplasmic reticulum] | several | - | - | -
KLMA 50327 OG M1 M9 cycle accumulation sec acc kar2p complex | 150 H2O[endoplasmic reticulum] + 150 ATP [endoplasmic reticulum] + KLMA_50327_OG_M1_M9_misf2 [endoplasmic reticulum] => 150 H+[endoplasmic reticulum] + 150 phosphate [endoplasmic reticulum] + 150 ADP [endoplasmic reticulum] + KLMA_50327_OG_M1_M9_misfolding_acc [endoplasmic reticulum] | several | - | - | -
KLMA 50332 ERAD misfold sec Kar2p complex | 15 H2O[endoplasmic reticulum] + 15 ATP [endoplasmic reticulum] + KLMA_50332 [endoplasmic reticulum] => 15 H+[endoplasmic reticulum] + 15 phosphate [endoplasmic reticulum] + 15 ADP [endoplasmic reticulum] + KLMA_50332_misf [endoplasmic reticulum] | several | - | - | -
KLMA 50332 cycle accumulation sec acc kar2p complex | 150 H2O[endoplasmic reticulum] + 150 ATP [endoplasmic reticulum] + KLMA_50332_misf2 [endoplasmic reticulum] => 150 H+[endoplasmic reticulum] + 150 phosphate [endoplasmic reticulum] + 150 ADP [endoplasmic reticulum] + KLMA_50332_misfolding_acc [endoplasmic reticulum] | several | - | - | -
KLMA_50332_COPII_TransM_ERGL1B_sec_Sec12p_Sar1p_Sec23p_Sec24p_Bet1p_Bos1p_complex Pre budding complex forming for soluble proteins | H2O[endoplasmic reticulum] + GTP [endoplasmic reticulum] + KLMA_50332 [endoplasmic reticulum] => H+[endoplasmic reticulum] + GDP [endoplasmic reticulum] + phosphate [endoplasmic reticulum] + KLMA_50332_COP_coated [endoplasmic reticulum] | several | - | - | -
KLMA_50332_COPII_common_ERGLA_Sec12p_Sar1p_Sec23p_Sec24p_Erv29p COPII formation | KLMA_50332_COP_coated [endoplasmic reticulum] => KLMA 50332 COP coated [cytoplasm] | several | - | - | -
KLMA_50332_COPII_common_ERGLA_Ypt1p_Uso1p_bug1p_Bet3p_Bet5p_Trs20p_Trs23p_Trs31p_Trs33p COPII fusion | H2O [cytoplasm] + GTP [cytoplasm] + KLMA 50332 COP coated [cytoplasm] => H+ [cytoplasm] + phosphate [cytoplasm] + GDP [cytoplasm] + KLMA_50332[Golgi] [Golgi] | several | - | - | -
KLMA 50360 ERAD misfold sec Kar2p complex | 14 H2O[endoplasmic reticulum] + 14 ATP [endoplasmic reticulum] + KLMA_50360 [endoplasmic reticulum] => 14 H+[endoplasmic reticulum] + 14 phosphate [endoplasmic reticulum] + 14 ADP [endoplasmic reticulum] + KLMA_50360_misf [endoplasmic reticulum] | several | - | - | -
KLMA 50360 cycle accumulation sec acc kar2p complex | 140 H2O[endoplasmic reticulum] + 140 ATP [endoplasmic reticulum] + KLMA_50360_misf2 [endoplasmic reticulum] => 140 H+[endoplasmic reticulum] + 140 phosphate [endoplasmic reticulum] + 140 ADP [endoplasmic reticulum] + KLMA_50360_misfolding_acc [endoplasmic reticulum] | several | - | - | -
KLMA_50360_COPII_TransM_ERGL1B_sec_Sec12p_Sar1p_Sec23p_Sec24p_Bet1p_Bos1p_complex Pre budding complex forming for soluble proteins | H2O[endoplasmic reticulum] + GTP [endoplasmic reticulum] + KLMA_50360 [endoplasmic reticulum] => H+[endoplasmic reticulum] + GDP [endoplasmic reticulum] + phosphate [endoplasmic reticulum] + KLMA_50360_COP_coated [endoplasmic reticulum] | several | - | - | -
KLMA_50360_COPII_common_ERGLA_Sec12p_Sar1p_Sec23p_Sec24p_Erv29p COPII formation | KLMA_50360_COP_coated [endoplasmic reticulum] => KLMA 50360 COP coated [cytoplasm] | several | - | - | -
KLMA_50360_COPII_common_ERGLA_Ypt1p_Uso1p_bug1p_Bet3p_Bet5p_Trs20p_Trs23p_Trs31p_Trs33p COPII fusion | H2O [cytoplasm] + GTP [cytoplasm] + KLMA 50360 COP coated [cytoplasm] => H+ [cytoplasm] + phosphate [cytoplasm] + GDP [cytoplasm] + KLMA_50360[Golgi] [Golgi] | several | - | - | -
KLMA 50361 ERAD misfold sec Kar2p complex | 14 H2O[endoplasmic reticulum] + 14 ATP [endoplasmic reticulum] + KLMA_50361 [endoplasmic reticulum] => 14 H+[endoplasmic reticulum] + 14 phosphate [endoplasmic reticulum] + 14 ADP [endoplasmic reticulum] + KLMA_50361_misf [endoplasmic reticulum] | several | - | - | -
KLMA 50361 cycle accumulation sec acc kar2p complex | 140 H2O[endoplasmic reticulum] + 140 ATP [endoplasmic reticulum] + KLMA_50361_misf2 [endoplasmic reticulum] => 140 H+[endoplasmic reticulum] + 140 phosphate [endoplasmic reticulum] + 140 ADP [endoplasmic reticulum] + KLMA_50361_misfolding_acc [endoplasmic reticulum] | several | - | - | -
KLMA_50361_COPII_TransM_ERGL1B_sec_Sec12p_Sar1p_Sec23p_Sec24p_Bet1p_Bos1p_complex Pre budding complex forming for soluble proteins | H2O[endoplasmic reticulum] + GTP [endoplasmic reticulum] + KLMA_50361 [endoplasmic reticulum] => H+[endoplasmic reticulum] + GDP [endoplasmic reticulum] + phosphate [endoplasmic reticulum] + KLMA_50361_COP_coated [endoplasmic reticulum] | several | - | - | -
KLMA_50361_COPII_common_ERGLA_Sec12p_Sar1p_Sec23p_Sec24p_Erv29p COPII formation | KLMA_50361_COP_coated [endoplasmic reticulum] => KLMA 50361 COP coated [cytoplasm] | several | - | - | -
KLMA_50361_COPII_common_ERGLA_Ypt1p_Uso1p_bug1p_Bet3p_Bet5p_Trs20p_Trs23p_Trs31p_Trs33p COPII fusion | H2O [cytoplasm] + GTP [cytoplasm] + KLMA 50361 COP coated [cytoplasm] => H+ [cytoplasm] + phosphate [cytoplasm] + GDP [cytoplasm] + KLMA_50361[Golgi] [Golgi] | several | - | - | -
KLMA 50362 ERAD misfold sec Kar2p complex | 11 H2O[endoplasmic reticulum] + 11 ATP [endoplasmic reticulum] + KLMA_50362 [endoplasmic reticulum] => 11 H+[endoplasmic reticulum] + 11 phosphate [endoplasmic reticulum] + 11 ADP [endoplasmic reticulum] + KLMA_50362_misf [endoplasmic reticulum] | several | - | - | -
KLMA 50362 cycle accumulation sec acc kar2p complex | 110 H2O[endoplasmic reticulum] + 110 ATP [endoplasmic reticulum] + KLMA_50362_misf2 [endoplasmic reticulum] => 110 H+[endoplasmic reticulum] + 110 phosphate [endoplasmic reticulum] + 110 ADP [endoplasmic reticulum] + KLMA_50362_misfolding_acc [endoplasmic reticulum] | several | - | - | -
KLMA_50362_COPII_TransM_ERGL1B_sec_Sec12p_Sar1p_Sec23p_Sec24p_Bet1p_Bos1p_complex Pre budding complex forming for soluble proteins | H2O[endoplasmic reticulum] + GTP [endoplasmic reticulum] + KLMA_50362 [endoplasmic reticulum] => H+[endoplasmic reticulum] + GDP [endoplasmic reticulum] + phosphate [endoplasmic reticulum] + KLMA_50362_COP_coated [endoplasmic reticulum] | several | - | - | -
KLMA_50362_COPII_common_ERGLA_Sec12p_Sar1p_Sec23p_Sec24p_Erv29p COPII formation | KLMA_50362_COP_coated [endoplasmic reticulum] => KLMA 50362 COP coated [cytoplasm] | several | - | - | -
KLMA_50362_COPII_common_ERGLA_Ypt1p_Uso1p_bug1p_Bet3p_Bet5p_Trs20p_Trs23p_Trs31p_Trs33p COPII fusion | H2O [cytoplasm] + GTP [cytoplasm] + KLMA 50362 COP coated [cytoplasm] => H+ [cytoplasm] + phosphate [cytoplasm] + GDP [cytoplasm] + KLMA_50362[Golgi] [Golgi] | several | - | - | -
KLMA 50363 ERAD misfold sec Kar2p complex | 14 H2O[endoplasmic reticulum] + 14 ATP [endoplasmic reticulum] + KLMA_50363 [endoplasmic reticulum] => 14 H+[endoplasmic reticulum] + 14 phosphate [endoplasmic reticulum] + 14 ADP [endoplasmic reticulum] + KLMA_50363_misf [endoplasmic reticulum] | several | - | - | -
KLMA 50363 cycle accumulation sec acc kar2p complex | 140 H2O[endoplasmic reticulum] + 140 ATP [endoplasmic reticulum] + KLMA_50363_misf2 [endoplasmic reticulum] => 140 H+[endoplasmic reticulum] + 140 phosphate [endoplasmic reticulum] + 140 ADP [endoplasmic reticulum] + KLMA_50363_misfolding_acc [endoplasmic reticulum] | several | - | - | -
KLMA_50363_COPII_TransM_ERGL1B_sec_Sec12p_Sar1p_Sec23p_Sec24p_Bet1p_Bos1p_complex Pre budding complex forming for soluble proteins | H2O[endoplasmic reticulum] + GTP [endoplasmic reticulum] + KLMA_50363 [endoplasmic reticulum] => H+[endoplasmic reticulum] + GDP [endoplasmic reticulum] + phosphate [endoplasmic reticulum] + KLMA_50363_COP_coated [endoplasmic reticulum] | several | - | - | -
KLMA_50363_COPII_common_ERGLA_Sec12p_Sar1p_Sec23p_Sec24p_Erv29p COPII formation | KLMA_50363_COP_coated [endoplasmic reticulum] => KLMA 50363 COP coated [cytoplasm] | several | - | - | -
KLMA_50363_COPII_common_ERGLA_Ypt1p_Uso1p_bug1p_Bet3p_Bet5p_Trs20p_Trs23p_Trs31p_Trs33p COPII fusion | H2O [cytoplasm] + GTP [cytoplasm] + KLMA 50363 COP coated [cytoplasm] => H+ [cytoplasm] + phosphate [cytoplasm] + GDP [cytoplasm] + KLMA_50363[Golgi] [Golgi] | several | - | - | -
KLMA 50364 ERAD misfold sec Kar2p complex | 14 H2O[endoplasmic reticulum] + 14 ATP [endoplasmic reticulum] + KLMA_50364 [endoplasmic reticulum] => 14 H+[endoplasmic reticulum] + 14 phosphate [endoplasmic reticulum] + 14 ADP [endoplasmic reticulum] + KLMA_50364_misf [endoplasmic reticulum] | several | - | - | -
KLMA 50364 cycle accumulation sec acc kar2p complex | 140 H2O[endoplasmic reticulum] + 140 ATP [endoplasmic reticulum] + KLMA_50364_misf2 [endoplasmic reticulum] => 140 H+[endoplasmic reticulum] + 140 phosphate [endoplasmic reticulum] + 140 ADP [endoplasmic reticulum] + KLMA_50364_misfolding_acc [endoplasmic reticulum] | several | - | - | -
KLMA_50364_COPII_TransM_ERGL1B_sec_Sec12p_Sar1p_Sec23p_Sec24p_Bet1p_Bos1p_complex Pre budding complex forming for soluble proteins | H2O[endoplasmic reticulum] + GTP [endoplasmic reticulum] + KLMA_50364 [endoplasmic reticulum] => H+[endoplasmic reticulum] + GDP [endoplasmic reticulum] + phosphate [endoplasmic reticulum] + KLMA_50364_COP_coated [endoplasmic reticulum] | several | - | - | -
KLMA_50364_COPII_common_ERGLA_Sec12p_Sar1p_Sec23p_Sec24p_Erv29p COPII formation | KLMA_50364_COP_coated [endoplasmic reticulum] => KLMA 50364 COP coated [cytoplasm] | several | - | - | -
KLMA_50364_COPII_common_ERGLA_Ypt1p_Uso1p_bug1p_Bet3p_Bet5p_Trs20p_Trs23p_Trs31p_Trs33p COPII fusion | H2O [cytoplasm] + GTP [cytoplasm] + KLMA 50364 COP coated [cytoplasm] => H+ [cytoplasm] + phosphate [cytoplasm] + GDP [cytoplasm] + KLMA_50364[Golgi] [Golgi] | several | - | - | -
KLMA_50368_OG_M1_ERNG_FLI_NG_Cwh41p_complex ER Glycan trimming I | 11 H2O[endoplasmic reticulum] + KLMA_50368_OG_M1_G3M9 [endoplasmic reticulum] => 11 D-glucose[endoplasmic reticulum] + KLMA_50368_OG_M1_G2M9 [endoplasmic reticulum] | several | - | - | -
KLMA_50368_OG_M1_ERNG_FLII_NG_Rot2p_complex ER Glycan trimming II | 11 H2O[endoplasmic reticulum] + KLMA_50368_OG_M1_G2M9 [endoplasmic reticulum] => 11 D-glucose[endoplasmic reticulum] + KLMA_50368_OG_M1_G1M9 [endoplasmic reticulum] | several | - | - | -
KLMA_50368_OG_M1_ERNG_FLIII_NG_Rot2p_complex ER Glycan trimming III | 11 H2O[endoplasmic reticulum] + KLMA_50368_OG_M1_G1M9 [endoplasmic reticulum] => 11 D-glucose[endoplasmic reticulum] + KLMA_50368_OG_M1_M9 [endoplasmic reticulum] | several | - | - | -
KLMA_50368_OG_M1_ERNG_FLIV_NG_Mns1p_complex ER demanosylation I | 11 H2O[endoplasmic reticulum] + KLMA_50368_OG_M1_M9 [endoplasmic reticulum] => 11 D-mannose [endoplasmic reticulum] + KLMA_50368_OG_M1_M8 [endoplasmic reticulum] | several | - | - | -
KLMA_50368_OG_M1_M8_COPII_TransM_ERGL1B_sec_Sec12p_Sar1p_Sec23p_Sec24p_Bet1p_Bos1p_complex Pre budding complex forming for soluble proteins | H2O[endoplasmic reticulum] + GTP [endoplasmic reticulum] + KLMA_50368_OG_M1_M8 [endoplasmic reticulum] => H+[endoplasmic reticulum] + GDP [endoplasmic reticulum] + phosphate [endoplasmic reticulum] + KLMA_50368_OG_M1_M8_COP_coated [endoplasmic reticulum] | several | - | - | -
KLMA_50368_OG_M1_M8_COPII_common_ERGLA_Sec12p_Sar1p_Sec23p_Sec24p_Erv29p COPII formation | KLMA_50368_OG_M1_M8_COP_coated [endoplasmic reticulum] => KLMA 50368 OG M1 M8 COP coated [cytoplasm] | several | - | - | -
KLMA_50368_OG_M1_M8_COPII_common_ERGLA_Ypt1p_Uso1p_bug1p_Bet3p_Bet5p_Trs20p_Trs23p_Trs31p_Trs33p COPII fusion | H2O [cytoplasm] + GTP [cytoplasm] + KLMA 50368 OG M1 M8 COP coated [cytoplasm] => H+ [cytoplasm] + phosphate [cytoplasm] + GDP [cytoplasm] + KLMA 50368 OG M1 M8[Golgi] [Golgi] | several | - | - | -
KLMA 50368 OG M1 M9 ERAD misfold sec Kar2p complex | 46 H2O[endoplasmic reticulum] + 46 ATP [endoplasmic reticulum] + KLMA_50368_OG_M1_M9 [endoplasmic reticulum] => 46 H+[endoplasmic reticulum] + 46 phosphate [endoplasmic reticulum] + 46 ADP [endoplasmic reticulum] + KLMA_50368_OG_M1_M9_misf [endoplasmic reticulum] | several | - | - | -
KLMA_30107_GPI_the luminal part of the protein is attached to a GPI anchor via a phosphoethanolaminethe luminal part of the protein is attached to a GPI anchor via a phosphoethanolamine_GPIR_complex | 6-O-2-O-((2-aminoethyl)phosphoryl)-alpha-D-mannosyl-(1-2)-{alpha-D-mannosyl-2-O-((2-aminoethyl)phosphoryl)-(1-2)-alpha-D-mannosyl-(1-6)-2-O-((2-aminoethyl)phosphoryl)-alpha-D-mannosyl-(1-4)-alpha-D-glucosaminyl}-O-acyl-1-phosphatidyl-1D-myo-inositol [endoplasmic reticulum] + KLMA_30107 [endoplasmic reticulum] => H2O[endoplasmic reticulum] + KLMA_30107_GPI_G1 [endoplasmic reticulum] | several | - | - | -
KLMA_30107_GPI_removes the acyl chain from the inositol_Bst1p | KLMA_30107_GPI_G1 [endoplasmic reticulum] => palmitate [endoplasmic reticulum membrane] + KLMA_30107_GPI_G2 [endoplasmic reticulum] | several | - | - | -
KLMA_50368_OG_M1_M9_ER demanosylation_s_ERAD3A_sec_Mns1p_complex | 11 H2O[endoplasmic reticulum] + KLMA_50368_OG_M1_M9_misf_G1 [endoplasmic reticulum] => 11 D-mannose [endoplasmic reticulum] + KLMA_50368_OG_M1_M9_misf_G2 [endoplasmic reticulum] | several | - | - | -
KLMA_50368_OG_M1_M9_ERNG_FL_NG_Htm1p_Pdi1P complex ER demanosylation | 11 H2O[endoplasmic reticulum] + KLMA_50368_OG_M1_M9_misf_G2 [endoplasmic reticulum] => 11 D-mannose [endoplasmic reticulum] + KLMA_50368_OG_M1_M9_misf_G3 [endoplasmic reticulum] | several | - | - | -
KLMA 50368 OG M1 M9 cycle accumulation sec acc kar2p complex | 460 H2O[endoplasmic reticulum] + 460 ATP [endoplasmic reticulum] + KLMA_50368_OG_M1_M9_misf2 [endoplasmic reticulum] => 460 H+[endoplasmic reticulum] + 460 phosphate [endoplasmic reticulum] + 460 ADP [endoplasmic reticulum] + KLMA_50368_OG_M1_M9_misfolding_acc [endoplasmic reticulum] | several | - | - | -
KLMA_50381_ERNG_FLI_NG_Cwh41p_complex ER Glycan trimming I | 3 H2O[endoplasmic reticulum] + KLMA_50381_G3M9 [endoplasmic reticulum] => 3 D-glucose[endoplasmic reticulum] + KLMA_50381_G2M9 [endoplasmic reticulum] | several | - | - | -
KLMA_50381_ERNG_FLII_NG_Rot2p_complex ER Glycan trimming II | 3 H2O[endoplasmic reticulum] + KLMA_50381_G2M9 [endoplasmic reticulum] => 3 D-glucose[endoplasmic reticulum] + KLMA_50381_G1M9 [endoplasmic reticulum] | several | - | - | -
KLMA_50381_ERNG_FLIII_NG_Rot2p_complex ER Glycan trimming III | 3 H2O[endoplasmic reticulum] + KLMA_50381_G1M9 [endoplasmic reticulum] => 3 D-glucose[endoplasmic reticulum] + KLMA_50381_M9 [endoplasmic reticulum] | several | - | - | -
KLMA_50381_ERNG_FLIV_NG_Mns1p_complex ER demanosylation I | 3 H2O[endoplasmic reticulum] + KLMA_50381_M9 [endoplasmic reticulum] => 3 D-mannose [endoplasmic reticulum] + KLMA_50381_M8 [endoplasmic reticulum] | several | - | - | -
KLMA_50381_M8_COPII_TransM_ERGL1B_sec_Sec12p_Sar1p_Sec23p_Sec24p_Bet1p_Bos1p_complex Pre budding complex forming for soluble proteins | H2O[endoplasmic reticulum] + GTP [endoplasmic reticulum] + KLMA_50381_M8 [endoplasmic reticulum] => H+[endoplasmic reticulum] + GDP [endoplasmic reticulum] + phosphate [endoplasmic reticulum] + KLMA_50381_M8_COP_coated [endoplasmic reticulum] | several | - | - | -
KLMA_50381_M8_COPII_common_ERGLA_Sec12p_Sar1p_Sec23p_Sec24p_Erv29p COPII formation | KLMA_50381_M8_COP_coated [endoplasmic reticulum] => KLMA 50381 M8 COP coated [cytoplasm] | several | - | - | -
KLMA_50381_M8_COPII_common_ERGLA_Ypt1p_Uso1p_bug1p_Bet3p_Bet5p_Trs20p_Trs23p_Trs31p_Trs33p COPII fusion | H2O [cytoplasm] + GTP [cytoplasm] + KLMA 50381 M8 COP coated [cytoplasm] => H+ [cytoplasm] + phosphate [cytoplasm] + GDP [cytoplasm] + KLMA 50381 M8[Golgi] [Golgi] | several | - | - | -
KLMA 50381 M9 ERAD misfold sec Kar2p complex | 16 H2O[endoplasmic reticulum] + 16 ATP [endoplasmic reticulum] + KLMA_50381_M9 [endoplasmic reticulum] => 16 H+[endoplasmic reticulum] + 16 phosphate [endoplasmic reticulum] + 16 ADP [endoplasmic reticulum] + KLMA_50381_M9_misf [endoplasmic reticulum] | several | - | - | -
KLMA_50381_M9_ER demanosylation_s_ERAD3A_sec_Mns1p_complex | 3 H2O[endoplasmic reticulum] + KLMA_50381_M9_misf_G1 [endoplasmic reticulum] => 3 D-mannose [endoplasmic reticulum] + KLMA_50381_M9_misf_G2 [endoplasmic reticulum] | several | - | - | -
KLMA_50381_M9_ERNG_FL_NG_Htm1p_Pdi1P complex ER demanosylation | 3 H2O[endoplasmic reticulum] + KLMA_50381_M9_misf_G2 [endoplasmic reticulum] => 3 D-mannose [endoplasmic reticulum] + KLMA_50381_M9_misf_G3 [endoplasmic reticulum] | several | - | - | -
KLMA 50381 M9 cycle accumulation sec acc kar2p complex | 160 H2O[endoplasmic reticulum] + 160 ATP [endoplasmic reticulum] + KLMA_50381_M9_misf2 [endoplasmic reticulum] => 160 H+[endoplasmic reticulum] + 160 phosphate [endoplasmic reticulum] + 160 ADP [endoplasmic reticulum] + KLMA_50381_M9_misfolding_acc [endoplasmic reticulum] | several | - | - | -
KLMA 50390 OG M1 ERAD misfold sec Kar2p complex | 11 H2O[endoplasmic reticulum] + 11 ATP [endoplasmic reticulum] + KLMA_50390_OG_M1 [endoplasmic reticulum] => 11 H+[endoplasmic reticulum] + 11 phosphate [endoplasmic reticulum] + 11 ADP [endoplasmic reticulum] + KLMA_50390_OG_M1_misf [endoplasmic reticulum] | several | - | - | -
KLMA 50390 OG M1 cycle accumulation sec acc kar2p complex | 110 H2O[endoplasmic reticulum] + 110 ATP [endoplasmic reticulum] + KLMA_50390_OG_M1_misf2 [endoplasmic reticulum] => 110 H+[endoplasmic reticulum] + 110 phosphate [endoplasmic reticulum] + 110 ADP [endoplasmic reticulum] + KLMA_50390_OG_M1_misfolding_acc [endoplasmic reticulum] | several | - | - | -
KLMA_50390_OG_M1_COPII_TransM_ERGL1B_sec_Sec12p_Sar1p_Sec23p_Sec24p_Bet1p_Bos1p_complex Pre budding complex forming for soluble proteins | H2O[endoplasmic reticulum] + GTP [endoplasmic reticulum] + KLMA_50390_OG_M1 [endoplasmic reticulum] => H+[endoplasmic reticulum] + GDP [endoplasmic reticulum] + phosphate [endoplasmic reticulum] + KLMA_50390_OG_M1_COP_coated [endoplasmic reticulum] | several | - | - | -
KLMA_50390_OG_M1_COPII_common_ERGLA_Sec12p_Sar1p_Sec23p_Sec24p_Erv29p COPII formation | KLMA_50390_OG_M1_COP_coated [endoplasmic reticulum] => KLMA 50390 OG M1 COP coated [cytoplasm] | several | - | - | -
KLMA_50390_OG_M1_COPII_common_ERGLA_Ypt1p_Uso1p_bug1p_Bet3p_Bet5p_Trs20p_Trs23p_Trs31p_Trs33p COPII fusion | H2O [cytoplasm] + GTP [cytoplasm] + KLMA 50390 OG M1 COP coated [cytoplasm] => H+ [cytoplasm] + phosphate [cytoplasm] + GDP [cytoplasm] + KLMA 50390 OG M1[Golgi] [Golgi] | several | - | - | -
KLMA 50396 ERAD misfold sec Kar2p complex | 9 H2O[endoplasmic reticulum] + 9 ATP [endoplasmic reticulum] + KLMA_50396 [endoplasmic reticulum] => 9 H+[endoplasmic reticulum] + 9 phosphate [endoplasmic reticulum] + 9 ADP [endoplasmic reticulum] + KLMA_50396_misf [endoplasmic reticulum] | several | - | - | -
KLMA 50396 cycle accumulation sec acc kar2p complex | 90 H2O[endoplasmic reticulum] + 90 ATP [endoplasmic reticulum] + KLMA_50396_misf2 [endoplasmic reticulum] => 90 H+[endoplasmic reticulum] + 90 phosphate [endoplasmic reticulum] + 90 ADP [endoplasmic reticulum] + KLMA_50396_misfolding_acc [endoplasmic reticulum] | several | - | - | -
KLMA_50396_COPII_TransM_ERGL1B_sec_Sec12p_Sar1p_Sec23p_Sec24p_Bet1p_Bos1p_complex Pre budding complex forming for soluble proteins | H2O[endoplasmic reticulum] + GTP [endoplasmic reticulum] + KLMA_50396 [endoplasmic reticulum] => H+[endoplasmic reticulum] + GDP [endoplasmic reticulum] + phosphate [endoplasmic reticulum] + KLMA_50396_COP_coated [endoplasmic reticulum] | several | - | - | -
KLMA_50396_COPII_common_ERGLA_Sec12p_Sar1p_Sec23p_Sec24p_Erv29p COPII formation | KLMA_50396_COP_coated [endoplasmic reticulum] => KLMA 50396 COP coated [cytoplasm] | several | - | - | -
KLMA_50396_COPII_common_ERGLA_Ypt1p_Uso1p_bug1p_Bet3p_Bet5p_Trs20p_Trs23p_Trs31p_Trs33p COPII fusion | H2O [cytoplasm] + GTP [cytoplasm] + KLMA 50396 COP coated [cytoplasm] => H+ [cytoplasm] + phosphate [cytoplasm] + GDP [cytoplasm] + KLMA_50396[Golgi] [Golgi] | several | - | - | -
KLMA_50412_ERNG_FLI_NG_Cwh41p_complex ER Glycan trimming I | 2 H2O[endoplasmic reticulum] + KLMA_50412_G3M9 [endoplasmic reticulum] => 2 D-glucose[endoplasmic reticulum] + KLMA_50412_G2M9 [endoplasmic reticulum] | several | - | - | -
KLMA_50412_ERNG_FLII_NG_Rot2p_complex ER Glycan trimming II | 2 H2O[endoplasmic reticulum] + KLMA_50412_G2M9 [endoplasmic reticulum] => 2 D-glucose[endoplasmic reticulum] + KLMA_50412_G1M9 [endoplasmic reticulum] | several | - | - | -
KLMA_50412_ERNG_FLIII_NG_Rot2p_complex ER Glycan trimming III | 2 H2O[endoplasmic reticulum] + KLMA_50412_G1M9 [endoplasmic reticulum] => 2 D-glucose[endoplasmic reticulum] + KLMA_50412_M9 [endoplasmic reticulum] | several | - | - | -
KLMA_50412_ERNG_FLIV_NG_Mns1p_complex ER demanosylation I | 2 H2O[endoplasmic reticulum] + KLMA_50412_M9 [endoplasmic reticulum] => 2 D-mannose [endoplasmic reticulum] + KLMA_50412_M8 [endoplasmic reticulum] | several | - | - | -
KLMA_50412_M8_s_COPII_normal_ERGL1A_sec_Sec12p_Sar1p_Sec23p_Sec24p_Erv29p_Bet1p_Bos1p_complex Pre budding complex forming for soluble proteins | H2O[endoplasmic reticulum] + GTP [endoplasmic reticulum] + KLMA_50412_M8 [endoplasmic reticulum] => H+[endoplasmic reticulum] + GDP [endoplasmic reticulum] + phosphate [endoplasmic reticulum] + KLMA_50412_M8_COP_coated [endoplasmic reticulum] | several | - | - | -
KLMA_50412_M8_COPII_common_ERGLA_Sec12p_Sar1p_Sec23p_Sec24p_Erv29p COPII formation | KLMA_50412_M8_COP_coated [endoplasmic reticulum] => KLMA 50412 M8 COP coated [cytoplasm] | several | - | - | -
KLMA_50412_M8_COPII_common_ERGLA_Ypt1p_Uso1p_bug1p_Bet3p_Bet5p_Trs20p_Trs23p_Trs31p_Trs33p COPII fusion | H2O [cytoplasm] + GTP [cytoplasm] + KLMA 50412 M8 COP coated [cytoplasm] => H+ [cytoplasm] + phosphate [cytoplasm] + GDP [cytoplasm] + KLMA 50412 M8[Golgi] [Golgi] | several | - | - | -

Subsystem: Transport